One subsystem of AGORA2 Escherichia coli PA48, a genome-scale metabolic model of Escherichia coli PA48, version 2.01: 24 reactions and 36 genes.

- Acetaldehyde + CoA + NAD+ <=> Acetyl-CoA + H+ + NADH in the cytosol. acetaldehyde dehydrogenase (acetylating) (EC 1.2.1.10), encoded by BC52_RS10615 or BC52_RS16950.
- Acetyl-CoA + Carboxybiotin-carboxyl-carrier protein => Holocarboxylase (biotin covalent bound to Lys residue of apoC) + Malonyl-CoA in the cytosol. Acetyl-CoA:carbon-dioxide ligase (ADP-forming) (EC 6.4.1.2), encoded by BC52_RS23105 and BC52_RS0125220.
- Acetyl-CoA + CO2 + Reduced ferredoxin <=> CoA + Oxidized ferredoxin + H+ + Pyruvate in the cytosol. Pyruvate-flavodoxin oxidoreductase (EC 1.2.7.-) (EC 1.2.7.1), encoded by BC52_RS16365.
- D-lactate + NAD+ <=> H+ + NADH + Pyruvate in the cytosol. D-Lactate Dehydrogenase (EC 1.1.1.28), encoded by BC52_RS12395 or BC52_RS16355.
- CoA + Pyruvate => Acetyl-CoA + Formate in the cytosol. pyruvate formate lyase (EC 2.3.1.54), encoded by (BC52_RS00095 or BC52_RS20105 or BC52_RS19685 or BC52_RS07450) or (BC52_RS19690 or BC52_RS00090 or BC52_RS20100).
- Acetyl-CoA + phosphate <=> Acetyl phosphate + CoA in the cytosol. phosphotransacetylase (EC 2.3.1.8), encoded by BC52_RS11590.
- Acetate + ATP <=> Acetyl phosphate + ADP in the cytosol. acetate kinase (EC 2.7.2.1), encoded by BC52_RS07445 or BC52_RS11595.
- Acetyl phosphate + H2O => Acetate + H+ + phosphate in the cytosol. acylphosphatase (2) (EC 3.6.1.7), encoded by BC52_RS19365.
- Formate + H+ => CO2 + Hydrogen in the cytosol. Formate-hydrogen lyase (EC 1.2.1.2, 1.12.1.2), no gene assigned.
- H2O + Pyruvate + Ubiquinone-8 => Acetate + CO2 + Ubiquinol-8 in the cytosol. pyruvate oxidase (EC 1.2.2.2), encoded by BC52_RS19830.
- CO2 + NADH + Succinyl-CoA => 2-Oxoglutarate + CoA + NAD+ in the cytosol. 2-Oxogluterate synthase (EC 1.2.4.2, 1.8.1.4, 2.3.1.61), encoded by BC52_RS11015 or BC52_RS11010.
- D-Glyceraldehyde + H+ + NADH <=> Glycerol + NAD+ in the cytosol. alcohol dehydrogenase (glycerol) (EC 1.1.1.1), encoded by BC52_RS01005 or BC52_RS22325 or BC52_RS16950 or BC52_RS15995 or BC52_RS01990.
- H2O + (S)-lactaldehyde + NAD+ => 2 H+ + L-lactate + NADH in the cytosol. Lactaldehyde Dehydrogenase (EC 1.2.1.22), encoded by BC52_RS00995 or BC52_RS16275.
- 2 Ferricytochrome c + L-lactate => 2 Ferrocytochrome C + 2 H+ + Pyruvate in the cytosol. L-Lactate dehydrogenase, irreversible, encoded by BC52_RS05560.
- L-lactate + Ubiquinone-8 => Pyruvate + Ubiquinol-8 in the cytosol. L-Lactate dehydrogenase (ubiquinone) (EC 1.1.2.3), encoded by BC52_RS05560.
- L-lactate + Menaquinone 8 => Menaquinol 8 + Pyruvate in the cytosol. L-Lactate dehydrogenase (menaquinone) (EC 1.1.2.3), encoded by BC52_RS05560.
- L-malate + NADP+ => CO2 + NADPH + Pyruvate in the cytosol. Malic Enzyme (NADP) (EC 1.1.1.40), encoded by BC52_RS10575.
- H+ + Oxaloacetate + phosphate <=> CO2 + H2O + Phosphoenolpyruvate in the cytosol. phosphoenolpyruvate carboxylase, reversible (EC 4.1.1.31), encoded by BC52_RS00070.
- glycerone + Phosphoenolpyruvate => Dihydroxyacetone phosphate + Pyruvate in the cytosol. Dihydroxyacetone phosphotransferase (EC 2.7.1.121), encoded by BC52_RS17150 or BC52_RS17150 or BC52_RS17150 or BC52_RS17145 or BC52_RS17150 or BC52_RS17140.
- Dihydroxyacetone phosphate => methylglyoxal + phosphate in the cytosol. Methylglyoxal Synthase (EC 4.2.3.3), encoded by BC52_RS19395.
- Reduced glutathione + methylglyoxal => (R)-S-lactoylglutathionate(1-) in the cytosol. Lactoylglutathione Lyase (EC 4.4.1.5), encoded by BC52_RS15200.
- H2O + (R)-S-lactoylglutathionate(1-) => Reduced glutathione + H+ + D-lactate in the cytosol. Hydroxyacylglutathione Hydrolase (EC 3.1.2.6), encoded by BC52_RS22980.
- 2 Ferricytochrome c + D-lactate => 2 Ferrocytochrome C + 2 H+ + Pyruvate in the cytosol. D-Lactate dehydrogenase irreversible (EC 1.1.2.4, 1.1.2.5), encoded by BC52_RS16355 or BC52_RS12395.
- D-lactate + Ubiquinone-8 => Pyruvate + Ubiquinol-8 in the cytosol. D-lactate dehydrogenase (EC 1.1.2.4), encoded by BC52_RS12395 or BC52_RS16355.

Genes: BC52_RS10615, BC52_RS16950, BC52_RS23105, BC52_RS0125220, BC52_RS07445, BC52_RS11595, BC52_RS19365, BC52_RS11015, BC52_RS11010, BC52_RS01005, BC52_RS22325, BC52_RS15995, BC52_RS01990, BC52_RS17150, BC52_RS17145, BC52_RS17140, BC52_RS16355, BC52_RS12395, BC52_RS22980, BC52_RS00995, BC52_RS16275, BC52_RS15200, BC52_RS05560, BC52_RS10575, BC52_RS19395, BC52_RS00095, BC52_RS20105, BC52_RS19685, BC52_RS07450, BC52_RS19690, BC52_RS00090, BC52_RS20100, BC52_RS16365, BC52_RS19830, BC52_RS00070, BC52_RS11590

Subsystem: Pyruvate metabolism